One subsystem of AGORA2 Acinetobacter guillouiae NIPH 991, a genome-scale metabolic model of Acinetobacter guillouiae NIPH 991, version 2.01: 20 reactions and 17 genes.

reaction | equation | compartment | EC | gene rule | PMID
L-aspartate oxidase | L-aspartate + Water + O2 -> Hydrogen peroxide + Ammonium + Oxaloacetate | cytosol | 1.4.3.16 | F964_RS20080 | -
L-aspartate oxidase | L-aspartate + Fumarate -> proton + Iminoaspartate + Succinate | cytosol | 1.4.3.16 | - | -
quinolinate synthase | Dihydroxyacetone phosphate + Iminoaspartate -> 2 Water + hydrogenphosphate + quinolinate(2-) | cytosol | 4.1.99.- | F964_RS03675 | -
Nicotinate-Nucleotide Diphosphorylase (Carboxylating) | 2 proton + 5-Phospho-alpha-D-ribose 1-diphosphate + quinolinate(2-) -> Carbon dioxide + Nicotinate D-ribonucleotide + Diphosphate | cytosol | 2.4.2.19 | F964_RS22070 | -
Nicotinate-Nucleotide Adenylyltransferase | ATP + proton + Nicotinate D-ribonucleotide -> Deamino-NAD+ + Diphosphate | cytosol | 2.7.7.1, 2.7.7.18 | - | -
NAD synthase (nh3) | ATP + Deamino-NAD+ + Ammonium -> AMP + proton + Nicotinamide adenine dinucleotide + Diphosphate | cytosol | 6.3.1.5, 6.3.5.1 | F964_RS20545 | -
NAD Synthase (Glutamine-Hydrolysing) | ATP + Deamino-NAD+ + L-glutamine + Water -> AMP + L-glutamate + proton + Nicotinamide adenine dinucleotide + Diphosphate | cytosol | 6.3.5.1 | F964_RS20545 | -
Nicotinate-nucleotide dimethylbenzimidazole phosphoribosyltransferase | 5,6-Dimethylbenzimidazole + Nicotinate D-ribonucleotide -> N1-(5-Phospho-alpha-D-ribosyl)-5,6-dimethylbenzimidazole + proton + Nicotinate | cytosol | 2.4.2.21 | F964_RS15940 | -
NAPRTase | proton + Nicotinate + 5-Phospho-alpha-D-ribose 1-diphosphate -> Nicotinate D-ribonucleotide + Diphosphate | cytosol | 2.4.2.11 | F964_RS04895 | -
Nicotinate D-Ribonucleotide Phosphohydrolase | Water + Nicotinate D-ribonucleotide -> Nicotinate D-ribonucleoside + hydrogenphosphate | cytosol | 3.1.3.-, 3.1.3.5 | F964_RS04180 | -
nucleotide phosphatase | proton + Nicotinate + alpha-D-Ribose 1-phosphate <-> Nicotinate D-ribonucleoside + hydrogenphosphate | cytosol | 2.4.2.1 | F964_RS04800 | -
L-aspartate oxidase | L-aspartate + O2 -> Hydrogen peroxide + proton + Iminoaspartate | cytosol | 1.4.3.16 | F964_RS20080 | -
NAD Kinase | ATP + Nicotinamide adenine dinucleotide -> ADP + proton + Nicotinamide adenine dinucleotide phosphate | cytosol | 2.7.1.23 | F964_RS11330 | -
NAD kinase (dTTP) | dTTP + Nicotinamide adenine dinucleotide -> dTDP + proton + Nicotinamide adenine dinucleotide phosphate | cytosol | 2.7.1.23 | F964_RS11330 | -
NAD(P) transhydrogenase (B-specific) | Nicotinamide adenine dinucleotide + Nicotinamide adenine dinucleotide phosphate - reduced <-> Nicotinamide adenine dinucleotide - reduced + Nicotinamide adenine dinucleotide phosphate | cytosol | 1.6.1.1 | F964_RS19940 or (F964_RS07695 or F964_RS07690) or F964_RS07700 | -
nicotinamide-nucleotide adenylyltransferase | ATP + proton + NMN -> Nicotinamide adenine dinucleotide + Diphosphate | cytosol | 2.7.7.1, 2.7.7.18 | F964_RS20220 or F964_RS07735 | -
NMN phosphatase | ADP + proton + NMN -> ATP + N-Ribosylnicotinamide | cytosol | 3.1.3.2 | F964_RS07735 | -
Purine-Nucleoside Phosphorylase | hydrogenphosphate + N-Ribosylnicotinamide <-> proton + Nicotinamide + alpha-D-Ribose 1-phosphate | cytosol | 2.4.2.-, 2.4.2.1 | F964_RS04800 | -
Nicotinamide Ribotide (NMN) Synthetase | proton + Nicotinamide + 5-Phospho-alpha-D-ribose 1-diphosphate -> NMN + Diphosphate | cytosol | 2.4.2.12 | F964_RS09025 | -
nicotinamidase | Water + Nicotinamide -> Nicotinate + Ammonium | cytosol | 3.5.1.19 | F964_RS04790 | -

Genes: F964_RS20080, F964_RS11330, F964_RS20545, F964_RS04895, F964_RS20220, F964_RS07735, F964_RS09025, F964_RS04790, F964_RS15940, F964_RS22070, F964_RS04800, F964_RS04180, F964_RS03675, F964_RS19940, F964_RS07695, F964_RS07690, F964_RS07700

Subsystem: NAD metabolism